A KEGG organism pathway
Organism: Chlamydia trachomatis D/UW-3/CX (Prokaryotes > Bacteria > Chlamydiota > Chlamydia)
Genes are placed on KEGG's reference pathway by orthology. The organism may not use every step.

Reaction sequence 1 (genes listed for only part of it)
(1) D-Fructose 6-phosphate => D-Glucosamine 6-phosphate. L-Glutamine + D-Fructose 6-phosphate <=> L-Glutamate + D-Glucosamine 6-phosphate (R00768, EC 2.6.1.16). Catalysed by glutamine---fructose-6-phosphate transaminase (isomerizing): glmS (CT_816).
(2) D-Glucosamine 6-phosphate <=> alpha-D-Glucosamine 1-phosphate. alpha-D-Glucosamine 1-phosphate <=> D-Glucosamine 6-phosphate (R02060, EC 5.4.2.10). Catalysed by phosphoglucosamine mutase: mrsA_2 (CT_815).
(3) alpha-D-Glucosamine 1-phosphate => N-Acetyl-alpha-D-glucosamine 1-phosphate. Reaction R05332. No gene is listed for this step.
(4) N-Acetyl-alpha-D-glucosamine 1-phosphate => UDP-N-acetyl-alpha-D-glucosamine. UTP + N-Acetyl-alpha-D-glucosamine 1-phosphate <=> Diphosphate + UDP-N-acetyl-alpha-D-glucosamine (R00416, EC 2.7.7.23). Catalysed by UDP-N-acetylglucosamine/UDP-N-acetylgalactosamine diphosphorylase: CT_715.
(5) UDP-N-acetyl-alpha-D-glucosamine => UDP-N-acetyl-3-(1-carboxyvinyl)-D-glucosamine. Phosphoenolpyruvate + UDP-N-acetyl-alpha-D-glucosamine <=> UDP-N-acetyl-3-(1-carboxyvinyl)-D-glucosamine + Orthophosphate (R00660, EC 2.5.1.7). Catalysed by UDP-N-acetylglucosamine 1-carboxyvinyltransferase: murA (CT_455).
(6) UDP-N-acetyl-3-(1-carboxyvinyl)-D-glucosamine => UDP-N-acetylmuramate. UDP-N-acetylmuramate + NAD+ <=> UDP-N-acetyl-3-(1-carboxyvinyl)-D-glucosamine + NADH + H+ (R03191, EC 1.3.1.98). Catalysed by UDP-N-acetylmuramate dehydrogenase: murB (CT_831). Alternatively: UDP-N-acetylmuramate + NADP+ <=> UDP-N-acetyl-3-(1-carboxyvinyl)-D-glucosamine + NADPH + H+ (R03192, EC 1.3.1.98). Catalysed by UDP-N-acetylmuramate dehydrogenase: murB.

Further reactions
  N-Acetyl-alpha-D-galactosamine 1-phosphate <=> UDP-N-acetyl-D-galactosamine. UTP + N-Acetyl-alpha-D-galactosamine 1-phosphate <=> Diphosphate + UDP-N-acetyl-D-galactosamine (R10183, EC 2.7.7.83). Catalysed by UDP-N-acetylglucosamine/UDP-N-acetylgalactosamine diphosphorylase: CT_715.
  D-Mannose 6-phosphate <=> D-Mannose 1-phosphate (R01818, EC 5.4.2.8). Catalysed by phosphomannomutase: mrsA_1 (CT_295).
  alpha-D-Glucose 6-phosphate <=> beta-D-Fructose 6-phosphate (R02740, EC 5.3.1.9). Catalysed by glucose-6-phosphate isomerase: pgi (CT_378).
  alpha-D-Glucose 6-phosphate <=> D-Fructose 6-phosphate (R13199, EC 5.3.1.9). Catalysed by glucose-6-phosphate isomerase: pgi.
  D-Glucose 1-phosphate <=> ADP-glucose. ATP + D-Glucose 1-phosphate <=> Diphosphate + ADP-glucose (R00948, EC 2.7.7.27). Catalysed by glucose-1-phosphate adenylyltransferase: glgC (CT_489).

This pathway is Amino sugar and nucleotide sugar metabolism - Chlamydia trachomatis D/UW-3/CX.
KEGG pathway ctr00520
Class: Metabolism > Glycan biosynthesis and metabolism
